Insect hormone biosynthesis in Burkholderia cenocepacia (strain AU 1054)
Subsystem of Path2Models BMID000000141218, a genome-scale metabolic model of Burkholderia cenocepacia (strain AU 1054). It holds 1 reaction.
The model assigns no subsystems; reactions are grouped by the KEGG pathway of their KEGG reaction, so a group may be only a fragment of its pathway. Arrows are two-way because the pipeline did not curate directions.

1. 2-trans,6-trans-farnesol:NADP+ 1-oxidoreductase (MNXR7098_i), EC 1.1.1.216
   H(+) + (2E,6E)-farnesal + NADPH ⇌ (2E,6E)-farnesol + NADP(+)  (intracellular)